Tetracycline biosynthesis in Chlamydia psittaci VS225
Subsystem of Path2Models BMID000000142745, a genome-scale metabolic model of Chlamydia psittaci VS225. It holds 1 reaction and 3 genes.
The model assigns no subsystems; reactions are grouped by the KEGG pathway of their KEGG reaction, so a group may be only a fragment of its pathway. Arrows are two-way because the pipeline did not curate directions.

1. Acetyl-CoA:carbon-dioxide ligase (ADP-forming), EC 6.4.1.2
   H(+) + malonyl-CoA(5-) + ADP + phosphate <=> acetyl-CoA(4-) + ATP + bicarbonate  (intracellular)
   Genes: B600_0403 or B600_0442 or B600_0641

Genes: B600_0403, B600_0442, B600_0641